A KEGG organism pathway
Organism: Leptospira interrogans serovar Lai IPAV (Prokaryotes > Bacteria > Spirochaetota > Leptospira)
Derived from the reference map by orthology, which does not show that the pathway is active here.

Reaction sequence 1
1) L-Aspartate => Iminoaspartate. L-Aspartate + Oxygen <=> Iminoaspartate + Hydrogen peroxide (R00481, EC 1.4.3.16). Catalysed by L-aspartate oxidase: nadB (LIF_A1214).
2) Iminoaspartate => Quinolinate. Quinolinate + 2 H2O + Orthophosphate <=> Iminoaspartate + Glycerone phosphate (R04292, EC 2.5.1.72). Catalysed by quinolinate synthase: nadA (LIF_A0508).
3) Quinolinate => Nicotinate D-ribonucleotide. Nicotinate D-ribonucleotide + Diphosphate + CO2 <=> Quinolinate + 5-Phospho-alpha-D-ribose 1-diphosphate (R03348, EC 2.4.2.19). Catalysed by nicotinate-nucleotide pyrophosphorylase (carboxylating): nadC (LIF_A2492).
4) Nicotinate D-ribonucleotide <=> Deamino-NAD+. ATP + Nicotinate D-ribonucleotide <=> Diphosphate + Deamino-NAD+ (R03005, EC 2.7.7.18). Catalysed by nicotinate-nucleotide adenylyltransferase: nadD (LIF_A0702).
5) Deamino-NAD+ => NAD+. ATP + Deamino-NAD+ + L-Glutamine + H2O <=> AMP + Diphosphate + NAD+ + L-Glutamate (R00257, EC 6.3.5.1). Catalysed by NAD+ synthase (glutamine-hydrolysing): nadE (LIF_A2430).

Further reactions
Nicotinate D-ribonucleotide => Nicotinate D-ribonucleoside. Nicotinate D-ribonucleotide + H2O <=> Nicotinate D-ribonucleoside + Orthophosphate (R03346, EC 3.1.3.5). Catalysed by 5'/3'-nucleotidase: surE (LIF_A3096).
Deamino-NAD+ => Nicotinate D-ribonucleotide. Deamino-NAD+ + H2O <=> AMP + Nicotinate D-ribonucleotide (R03004, EC 3.6.1.9). Catalysed by nucleoside triphosphate diphosphatase: mazG (LIF_A3236).
NAD+ => Nicotinamide D-ribonucleotide. NAD+ + H2O <=> AMP + Nicotinamide D-ribonucleotide (R00103, EC 3.6.1.9). Catalysed by nucleoside triphosphate diphosphatase: mazG.
Nicotinamide D-ribonucleotide <=> NAD+. ATP + Nicotinamide D-ribonucleotide <=> Diphosphate + NAD+ (R00137, EC 2.7.7.18). Catalysed by nicotinate-nucleotide adenylyltransferase: nadD.
NAD+ => Nicotinamide. NAD+ + Histone N6-acetyl-L-lysine + H2O <=> Nicotinamide + Histone-L-lysine + O-Acetyl-ADP-ribose + H+ (R10633, EC 2.3.1.286). Catalysed by NAD-dependent protein deacetylase/lipoamidase: sir2 (LIF_A1835).
NAD+ => Nicotinamide. NAD+ + Protein N6-acetyl-L-lysine + H2O <=> Nicotinamide + Protein lysine + O-Acetyl-ADP-ribose + H+ (R10634, EC 2.3.1.286). Catalysed by NAD-dependent protein deacetylase/lipoamidase: sir2.
NAD+ <=> NADP+. NADPH + NAD+ + H+ <=> NADP+ + NADH + H+ (R13176, EC 7.1.1.1). Catalysed by proton-translocating NAD(P)+ transhydrogenase subunit alpha: pntA (LIF_A0046), LIF_A0284; proton-translocating NAD(P)+ transhydrogenase subunit beta: pntB (LIF_A0285).
Nicotinamide D-ribonucleotide => Nicotinamide-beta-riboside. Nicotinamide D-ribonucleotide + H2O <=> Nicotinamide-beta-riboside + Orthophosphate (R02323, EC 3.1.3.5). Catalysed by 5'/3'-nucleotidase: surE.

Name of this pathway: Nicotinate and nicotinamide metabolism - Leptospira interrogans serovar Lai IPAV
KEGG pathway lie00760
Class: Metabolism > Metabolism of cofactors and vitamins

Modules complete in this genome
NAD biosynthesis, aspartate => quinolinate => NAD (M00115)
